Cofactor and Prosthetic Group Biosynthesis in Bifidobacterium longum
Subsystem of Bifidobacterium longum longum JDM301 (cgj-tang/MAMBO_MCMC_run), a genome-scale metabolic model of Bifidobacterium longum. It holds 79 reactions and 47 genes.
The model file names no subsystems; reactions are grouped by the subsystem or pathway that their identifiers have in BiGG, VMH, KEGG or MetaCyc, so a group may be only a fragment of its pathway.

reaction | equation | compartment | EC | gene rule | PMID
ACPS1: acyl-carrier protein synthase | apoprotein + Coenzyme A → acyl carrier protein + proton + adenosine 3',5'-bismonophosphate(4-) | cytosol | 2.7.8.7 | - | -
ADCS: 4-amino-4-deoxychorismate synthase | chorismate + L-glutamine → 4-amino-4-deoxychorismate + L-glutamate(1-) | cytosol | 2.6.1.85 | 759350.9.peg.375 [g35] or 759350.9.peg.51 [g36] or 759350.9.peg.417 [g37] | -
ADCL: 4-aminobenzoate synthase | 4-amino-4-deoxychorismate → 4-Aminobenzoate + proton + pyruvate | cytosol | 4.1.3.38 | 759350.9.peg.374 [g34] | -
DHPS2: dihydropteroate synthase | 4-Aminobenzoate + 6-hydroxymethyl-dihydropterin pyrophosphate → Dihydropteroate + Diphosphate | cytosol | 2.5.1.15 | 759350.9.peg.1612 [g163] | -
DHFS: dihydrofolate synthase | ATP + Dihydropteroate + L-glutamate(1-) → ADP + 7,8-Dihydrofolate + proton + hydrogenphosphate | cytosol | 6.3.2.12 | 759350.9.peg.1304 [g154] and 759350.9.peg.1304 [g154] | -
DHFR: dihydrofolate reductase | 7,8-Dihydrofolate + proton + Nicotinamide adenine dinucleotide phosphate - reduced ⇌ Nicotinamide adenine dinucleotide phosphate + 5,6,7,8-Tetrahydrofolate | cytosol | 1.5.1.3 | 759350.9.peg.1711 [g153] | -
DXPS: 1-deoxy-D-xylulose 5-phosphate synthase | Glyceraldehyde 3-phosphate + proton + pyruvate → carbon dioxide + 1-deoxy-D-xylulose 5-phosphate | cytosol | 4.1.3.37 | 759350.9.peg.579 [g178] | -
THZPSN: thiazole phosphate synthesis | ATP + L-cysteine + 1-deoxy-D-xylulose 5-phosphate + L-tyrosine → 4-Hydroxy-benzyl alcohol + 4-Methyl-5-(2-phosphoethyl)-thiazole + L-alanine + AMP + carbon dioxide + Water + proton + Diphosphate | cytosol | - | 759350.9.peg.671 [g405] and 759350.9.peg.670 [g406] and 759350.9.peg.1261 [g407] and 759350.9.peg.669 [g408] | -
TMPPP: thiamine-phosphate diphosphorylase | 2-Methyl-4-amino-5-hydroxymethylpyrimidine diphosphate + 4-Methyl-5-(2-phosphoethyl)-thiazole + proton → Diphosphate + Thiamin monophosphate | cytosol | 2.5.1.3 | 759350.9.peg.1394 [g50] | -
TMPK: thiamine-phosphate kinase | ATP + Thiamin monophosphate → ADP + Thiamine diphosphate | cytosol | 2.7.4.16 | - | -
GLUTRS: Glutamyl-tRNA synthetase | ATP + L-glutamate(1-) + tRNA (Glu) → AMP + L-Glutamyl-tRNA(Glu) + Diphosphate | cytosol | 6.1.1.17 | 759350.9.peg.187 [g221] | -
GLUTRR: glutamyl-tRNA reductase | L-Glutamyl-tRNA(Glu) + proton + Nicotinamide adenine dinucleotide phosphate - reduced → L-Glutamate 1-semialdehyde + Nicotinamide adenine dinucleotide phosphate + tRNA (Glu) | cytosol | 1.2.1.70 | - | -
G1SAT: glutamate-1-semialdehyde aminotransferase | L-Glutamate 1-semialdehyde ⇌ 5-Amino-4-oxopentanoate | cytosol | 5.4.3.8 | - | -
PPBNGS: porphobilinogen synthase | 2 5-Amino-4-oxopentanoate → 2 Water + proton + Porphobilinogen | cytosol | 4.2.1.24 | - | -
HMBS: hydroxymethylbilane synthase | Water + 4 Porphobilinogen → Hydroxymethylbilane + 4 Ammonium | cytosol | 4.3.1.8 | - | -
UPP3S: uroporphyrinogen-III synthase | Hydroxymethylbilane → Water + Uroporphyrinogen III | cytosol | 4.2.1.75 | - | -
UPP3MT: uroporphyrinogen methyltransferase | 2 S-Adenosyl-L-methionine + Uroporphyrinogen III → 2 S-Adenosyl-L-homocysteine + dihydrosirohydrochlorin + proton | cytosol | 2.1.1.107 | - | -
SHCHD2: sirohydrochlorin dehydrogenase (NAD) | dihydrosirohydrochlorin + Nicotinamide adenine dinucleotide → proton + Nicotinamide adenine dinucleotide - reduced + sirohydrochlorin | cytosol | 1.3.1.76, 2.1.1.107 | - | -
SHCHF: sirohydrochlorin ferrochelatase | Fe2+ + sirohydrochlorin → 3 proton + Siroheme | cytosol | 2.1.1.107, 1.3.1.76, 4.99.1.4 | - | -
UPPDC1: uroporphyrinogen decarboxylase (uroporphyrinogen III) | 4 proton + Uroporphyrinogen III → 4 carbon dioxide + Coproporphyrinogen III | cytosol | 4.1.1.37 | - | -
CPPPGO2: Oxygen Independent coproporphyrinogen-III oxidase | 2 S-Adenosyl-L-methionine + Coproporphyrinogen III → 2 carbon dioxide + 2 5-Deoxyadenosine + 2 L-methionine + Protoporphyrinogen IX | cytosol | 1.3.99.22 | - | -
5DOAN: 5-deoxyadenosine nuclosidase | 5-Deoxyadenosine + Water → 5-deoxyribose + Adenine | cytosol | - | - | -
PPPGO3: protoporphyrinogen oxidase (anaerobic) | 3 Fumarate + Protoporphyrinogen IX → Protoporphyrin + 3 Succinate | cytosol | 1.3.3.4 | - | -
OHPBAT: O-Phospho-4-hydroxy-L-threonine:2-oxoglutarate aminotransferase | L-glutamate(1-) + 2-Oxo-3-hydroxy-4-phosphobutanoate ⇌ 2-Oxoglutarate + O-Phospho-4-hydroxy-L-threonine | cytosol | 2.6.1.52 | 759350.9.peg.1718 [g316] | -
4HTHRS: 4-Hydroxy-L-threonine synthase | Water + O-Phospho-4-hydroxy-L-threonine → 4-Hydroxy-L-threonine + hydrogenphosphate | cytosol | 4.2.3.1 | 759350.9.peg.695 [g7] | -
AMPMS2: 4-amino-2-methyl-5-phosphomethylpyrimidine synthetase | 5-amino-1-(5-phospho-D-ribosyl)imidazole + Water + Nicotinamide adenine dinucleotide → 4-Amino-2-methyl-5-phosphomethylpyrimidine + 2 Formate + 3 proton + Nicotinamide adenine dinucleotide - reduced | cytosol | - | 759350.9.peg.1332 [g71] | -
PMPK: phosphomethylpyrimidine kinase | 4-Amino-2-methyl-5-phosphomethylpyrimidine + ATP → 2-Methyl-4-amino-5-hydroxymethylpyrimidine diphosphate + ADP | cytosol | 2.7.4.7 | 759350.9.peg.1334 [g240] | -
APRAUR: 5-amino-6-(5-phosphoribosylamino)uracil reductase | 5-Amino-6-(5-phosphoribosylamino)uracil + proton + Nicotinamide adenine dinucleotide phosphate - reduced → 5-Amino-6-(5-phosphoribitylamino)uracil + Nicotinamide adenine dinucleotide phosphate | cytosol | 1.1.1.193 | 759350.9.peg.376 [g74] | -
ASPO5: L-aspartate oxidase | L-aspartate(1-) + Fumarate → proton + Iminoaspartate + Succinate | cytosol | 1.4.3.16 | - | -
QULNS: quinolinate synthase | Dihydroxyacetone phosphate + Iminoaspartate → 2 Water + hydrogenphosphate + quinolinate(2-) | cytosol | 4.1.99.- | 759350.9.peg.1264 [g369] | -
NNDPR: nicotinate-nucleotide diphosphorylase (carboxylating) | 2 proton + 5-Phospho-alpha-D-ribose 1-diphosphate + quinolinate(2-) → carbon dioxide + Nicotinate D-ribonucleotide + Diphosphate | cytosol | 2.4.2.19 | 759350.9.peg.1262 [g310] | -
NNDMBRT: Nicotinate-nucleotide dimethylbenzimidazole phosphoribosyltransferase | 5,6-Dimethylbenzimidazole + Nicotinate D-ribonucleotide → N1-(5-Phospho-alpha-D-ribosyl)-5,6-dimethylbenzimidazole + proton + Nicotinate | cytosol | 2.4.2.21 | - | -
RZ5PP: alpha-ribazole 5-phosphate phosphatase | N1-(5-Phospho-alpha-D-ribosyl)-5,6-dimethylbenzimidazole + Water → hydrogenphosphate + N1-(alpha-D-ribosyl)-5,6-dimethylbenzimidazole | cytosol | 3.1.3.- | - | -
ADOCBLS: Adenosylcobalamin 5-phosphate synthase | Adenosine-GDP-cobinamide + N1-(alpha-D-ribosyl)-5,6-dimethylbenzimidazole → Adenosylcobalamin + GMP + proton | cytosol | 3.1.3.73 | - | -
ASPO6: L-aspartate oxidase | L-aspartate(1-) + O2 → Hydrogen peroxide + proton + Iminoaspartate | cytosol | 1.4.3.16 | 759350.9.peg.1263 [g104] | -
CBIAT: Cobinamide adenyltransferase | ATP + Cobinamide + proton ⇌ Adenosyl cobinamide + triphosphate(5-) | cytosol | 2.5.1.17 | - | -
ADOCBIK: Adenosyl cobinamide kinase | Adenosyl cobinamide + ATP → Adenosyl cobinamide phosphate + ADP + proton | cytosol | 2.7.1.156 | - | -
ACBIPGT: Adenosyl cobinamide phosphate guanyltransferase | Adenosyl cobinamide phosphate + GTP + proton → Adenosine-GDP-cobinamide + Diphosphate | cytosol | 2.7.1.156 | - | -
CHRPL: Chorismate pyruvate lyase | chorismate → 4-hydroxybenzoate + pyruvate | cytosol | 4.1.3.40 | - | -
HBZOPT: Hydroxybenzoate octaprenyltransferase | 4-hydroxybenzoate + all-trans-Octaprenyl diphosphate → 3-Octaprenyl-4-hydroxybenzoate + Diphosphate | cytosol | 2.5.1.39 | - | -
OPHBDC: Octaprenyl-hydroxybenzoate decarboxylase | 3-Octaprenyl-4-hydroxybenzoate + proton → 2-Octaprenylphenol + carbon dioxide | cytosol | 4.1.1.- | - | -
OPHHX3: 2-Octaprenylphenol hydroxylase (anaerobic) | 2-Octaprenylphenol + 2 ATP + 3 Water + Nicotinamide adenine dinucleotide → 2-Octaprenyl-6-hydroxyphenol + 2 ADP + 3 proton + Nicotinamide adenine dinucleotide - reduced + 2 hydrogenphosphate | cytosol | - | - | -
OHPHM: 2-octaprenyl-6-hydroxyphenol methylase | 2-Octaprenyl-6-hydroxyphenol + S-Adenosyl-L-methionine → 2-Octaprenyl-6-methoxyphenol + S-Adenosyl-L-homocysteine + proton | cytosol | 2.1.1.222, 2.1.1.64 | - | -
OMPHHX3: 2-octaprenyl-6-methoxyphenol hydroxylase (anaerobic) | 2-Octaprenyl-6-methoxyphenol + 2 ATP + 3 Water + Nicotinamide adenine dinucleotide → 2-Octaprenyl-6-methoxy-1,4-benzoquinol + 2 ADP + 3 proton + Nicotinamide adenine dinucleotide - reduced + 2 hydrogenphosphate | cytosol | 1.14.13.- | - | -
OMBZLM: 2-Octaprenyl-6-methoxy-benzoquinol methylase | 2-Octaprenyl-6-methoxy-1,4-benzoquinol + S-Adenosyl-L-methionine → 2-Octaprenyl-3-methyl-6-methoxy- 1,4-benzoquinol + S-Adenosyl-L-homocysteine + proton | cytosol | 2.1.1.201 | - | -
OMMBLHX3: 2-Octaprenyl-3-methyl-6-methoxy-1,4-benzoquinol hydroxylase (anaerobic) | 2-Octaprenyl-3-methyl-6-methoxy- 1,4-benzoquinol + 2 ATP + 3 Water + Nicotinamide adenine dinucleotide → 2-Octaprenyl-3-methyl-5-hydroxy-6-methoxy-1,4-benzoquinol + 2 ADP + 3 proton + Nicotinamide adenine dinucleotide - reduced + 2 hydrogenphosphate | cytosol | 1.14.13.- | - | -
DMQMT: 3-Dimethylubiquinonol 3-methyltransferase | 2-Octaprenyl-3-methyl-5-hydroxy-6-methoxy-1,4-benzoquinol + S-Adenosyl-L-methionine → S-Adenosyl-L-homocysteine + proton + Ubiquinol-8 | cytosol | 2.1.1.64 | - | -
DB4PS: 3,4-Dihydroxy-2-butanone-4-phosphate synthase | D-ribulose 5-phosphate(2-) → 3,4-dihydroxy-2-butanone 4-phosphate + Formate + proton | cytosol | 4.1.99.12 | 759350.9.peg.378 [g145] and 759350.9.peg.378 [g145] | -
RBFSa: riboflavin synthase | 4-(1-D-Ribitylamino)-5-aminouracil + 3,4-dihydroxy-2-butanone 4-phosphate → 6,7-Dimethyl-8-(1-D-ribityl)lumazine + 2 Water + hydrogenphosphate | cytosol | 2.5.1.9 | 759350.9.peg.379 [g371] | -
RBFSb: riboflavin synthase | 2 6,7-Dimethyl-8-(1-D-ribityl)lumazine → 4-(1-D-Ribitylamino)-5-aminouracil + Riboflavin | cytosol | 2.5.1.9 | 759350.9.peg.377 [g372] | -
RBFK: riboflavin kinase | ATP + Riboflavin → ADP + FMN + proton | cytosol | 2.7.1.26 | 759350.9.peg.1767 [g186] and 759350.9.peg.1767 [g186] | -
FMNAT: FMN adenylyltransferase | ATP + FMN + proton → Flavin adenine dinucleotide oxidized + Diphosphate | cytosol | 2.7.7.2 | 759350.9.peg.1767 [g186] and 759350.9.peg.1767 [g186] | -
FMNRx2: FMN reductase | FMN + proton + Nicotinamide adenine dinucleotide phosphate - reduced → Reduced FMN + Nicotinamide adenine dinucleotide phosphate | cytosol | 1.5.1.29 | 759350.9.peg.2041 [g187] | -
DHNAOT4: 1,4-dihydroxy-2-naphthoate octaprenyltransferase | 1,4-Dihydroxy-2-naphthoate + proton + all-trans-Octaprenyl diphosphate → 2-Demethylmenaquinol 8 + carbon dioxide + Diphosphate | cytosol | 2.5.1.74 | 759350.9.peg.1723 [g155] | -
DPCOAK: dephospho-CoA kinase | ATP + Dephospho-CoA → ADP + Coenzyme A + proton | cytosol | 2.7.1.24 | 759350.9.peg.742 [g168] | -
E4PD: Erythrose 4-phosphate dehydrogenase | D-Erythrose 4-phosphate + Water + Nicotinamide adenine dinucleotide ⇌ 4-Phospho-D-erythronate + 2 proton + Nicotinamide adenine dinucleotide - reduced | cytosol | 1.2.1.72 | 759350.9.peg.1275 [g179] | -
GTPCI: GTP cyclohydrolase I | GTP + Water → 7,8-dihydroneopterin 3'-triphosphate(4-) + Formate + proton | cytosol | 3.5.4.16 | 759350.9.peg.1683 [g231] | -
GTPDPK: GTP diphosphokinase | ATP + GTP → AMP + Guanosine 3-diphosphate 5-triphosphate + proton | cytosol | 2.7.6.5 | 759350.9.peg.1197 [g232] or 759350.9.peg.1231 [g233] | -
HETZK: hydroxyethylthiazole kinase | 4-Methyl-5-(2-hydroxyethyl)-thiazole + ATP → 4-Methyl-5-(2-phosphoethyl)-thiazole + ADP + proton | cytosol | 2.7.1.50 | 759350.9.peg.1393 [g237] | -
HMPK1: hydroxymethylpyrimidine kinase (ATP) | 4-Amino-5-hydroxymethyl-2-methylpyrimidine + ATP → 4-Amino-2-methyl-5-phosphomethylpyrimidine + ADP + proton | cytosol | 2.7.1.49 | 759350.9.peg.1334 [g240] | -
HPPK2: 6-hydroxymethyl-dihydropterin pyrophosphokinase | 6-hydroxymethyl dihydropterin + ATP → 6-hydroxymethyl-dihydropterin pyrophosphate + AMP + proton | cytosol | 2.7.6.3 | 759350.9.peg.1611 [g107] | -
MEPCT: 2-C-methyl-D-erythritol 4-phosphate cytidylyltransferase | 2-C-methyl-D-erythritol 4-phosphate + CTP + proton → 4-(cytidine 5-diphospho)-2-C-methyl-D-erythritol + Diphosphate | cytosol | 2.7.7.60 | 759350.9.peg.344 [g290] | -
CDPMEK: 4-(cytidine 5-diphospho)-2-C-methyl-D-erythritol kinase | 4-(cytidine 5-diphospho)-2-C-methyl-D-erythritol + ATP → 2-phospho-4-(cytidine 5-diphospho)-2-C-methyl-D-erythritol + ADP + proton | cytosol | 2.7.1.148 | 759350.9.peg.2090 [g132] | -
MECDPS: 2-C-methyl-D-erythritol 2,4-cyclodiphosphate synthase | 2-phospho-4-(cytidine 5-diphospho)-2-C-methyl-D-erythritol → 2-C-methyl-D-erythritol 2,4-cyclodiphosphate + CMP | cytosol | 4.6.1.12 | 759350.9.peg.736 [g289] | -
MECDPDH2: 2C-methyl-D-erythritol 2,4 cyclodiphosphate dehydratase | 2-C-methyl-D-erythritol 2,4-cyclodiphosphate + Nicotinamide adenine dinucleotide - reduced → 1-hydroxy-2-methyl-2-(E)-butenyl 4-diphosphate + Water + Nicotinamide adenine dinucleotide | cytosol | 1.17.7.1 | 759350.9.peg.1414 [g288] | -
DMPPS: 1-hydroxy-2-methyl-2-(E)-butenyl 4-diphosphate reductase (dmpp) | 1-hydroxy-2-methyl-2-(E)-butenyl 4-diphosphate + proton + Nicotinamide adenine dinucleotide - reduced → Dimethylallyl diphosphate + Water + Nicotinamide adenine dinucleotide | cytosol | 1.17.1.2 | 759350.9.peg.1296 [g167] | -
DMATT: dimethylallyltranstransferase | Dimethylallyl diphosphate + Isopentenyl diphosphate → Geranyl diphosphate + Diphosphate | cytosol | 2.5.1.1 | 759350.9.peg.1211 [g166] | -
GRTT: geranyltranstransferase | Geranyl diphosphate + Isopentenyl diphosphate → Farnesyl diphosphate + Diphosphate | cytosol | 2.5.1.10 | 759350.9.peg.1211 [g166] | -
UDCPDPS: Undecaprenyl diphosphate synthase | Farnesyl diphosphate + 8 Isopentenyl diphosphate → 8 Diphosphate + Undecaprenyl diphosphate | cytosol | 2.5.1.31 | - | -
IPDPS: 1-hydroxy-2-methyl-2-(E)-butenyl 4-diphosphate reductase (ipdp) | 1-hydroxy-2-methyl-2-(E)-butenyl 4-diphosphate + proton + Nicotinamide adenine dinucleotide - reduced → Water + Isopentenyl diphosphate + Nicotinamide adenine dinucleotide | cytosol | 1.17.1.2 | 759350.9.peg.1296 [g167] | -
NADK: NAD kinase | ATP + Nicotinamide adenine dinucleotide → ADP + proton + Nicotinamide adenine dinucleotide phosphate | cytosol | 2.7.1.23 | 759350.9.peg.683 [g301] | -
NADS1: NAD synthase (nh3) | ATP + Deamino-NAD+ + Ammonium → AMP + proton + Nicotinamide adenine dinucleotide + Diphosphate | cytosol | 6.3.1.5 | 759350.9.peg.799 [g302] | -
NNAM: nicotinamidase | Water + Nicotinamide → Nicotinate + Ammonium | cytosol | 3.5.1.19 | 759350.9.peg.873 [g308] | -
PNTK: pantothenate kinase | ATP + (R)-Pantothenate → D-4'-Phosphopantothenate + ADP + proton | cytosol | 2.7.1.33 | 759350.9.peg.548 [g347] | -
PPCDC: phosphopantothenoylcysteine decarboxylase | N-((R)-4-Phosphopantothenoyl)-L-cysteine + proton → carbon dioxide + Pantetheine 4'-phosphate | cytosol | 4.1.1.36 | 759350.9.peg.549 [g349] and 759350.9.peg.549 [g349] | -
PYDAMK: pyridoxamine kinase | ATP + Pyridoxamine → ADP + proton + Pyridoxamine 5'-phosphate | cytosol | 4.2.3.12 | 759350.9.peg.819 [g367] | -
PYDXK: pyridoxal kinase | ATP + Pyridoxal → ADP + proton + Pyridoxal 5'-phosphate | cytosol | 1.4.3.6 | 759350.9.peg.819 [g367] | -
PYDXNK: pyridoxine kinase | ATP + Pyridoxine → ADP + proton + Pyridoxine 5'-phosphate | cytosol | 3.4.2.1 | 759350.9.peg.819 [g367] | -
TMK: thiamine kinase | ATP + Thiamin → ADP + proton + Thiamin monophosphate | cytosol | 2.7.1.89 | - | -